Pathway: Oxidative phosphorylation - Streptococcus pneumoniae TCH8431/19A (serotype 19A)
KEGG pathway snc00190
Organism: Streptococcus pneumoniae TCH8431/19A (serotype 19A) (Prokaryotes > Bacteria > Bacilli > Streptococcus)
The steps and any description are KEGG's general ones. This genome's genes are matched to them by orthology.
Only part of this genome's gene assignments is listed here.
Class: Metabolism > Energy metabolism

## Genes
atpB (HMPREF0837_11746): F-type H+-transporting ATPase subunit a [K02108]
atpF (HMPREF0837_11745): F-type H+-transporting ATPase subunit b [K02109]
HMPREF0837_11747: ATP synthase subunit C [K02110]
atpA (HMPREF0837_11743): ATP synthase F1, alpha subunit [K02111; EC 7.1.2.2, 7.2.2.1]
atpD (HMPREF0837_11741): ATP synthase F1, beta subunit [K02112; EC 7.1.2.2, 7.2.2.1]
atpH (HMPREF0837_11744): F-type H+-transporting ATPase subunit delta [K02113]
atpC (HMPREF0837_11740): F-type H+-transporting ATPase subunit epsilon [K02114]
atpG (HMPREF0837_11742): F-type H+-transporting ATPase subunit gamma [K02115]
HMPREF0837_11768: DHHA2 domain protein [K15986; EC 3.6.1.1]

## Modules complete in this genome
F-type ATPase, prokaryotes and chloroplasts (M00157)
